# Cardiolipin Biosynthesis CL(i-12:0/a-13:0/a-21:0/i-13:0)[rac] (SMP0356895)

Organism: Homo sapiens
Category: Metabolite Pathway / Metabolic

## Description
Cardiolipin (CL) is an important component of the inner mitochondrial membrane where it constitutes about 20% of the total lipid composition. It is essential for the optimal function of numerous enzymes that are involved in mitochondrial energy metabolism (Wikipedia). Cardiolipin biosynthesis occurs mainly in the mitochondria, but there also exists an alternative synthesis route for CDP-diacylglycerol that takes place in the endoplasmic reticulum. This second route may supplement this pathway. All membrane-localized enzymes are coloured dark green in the image. First, dihydroxyacetone phosphate (or glycerone phosphate) from glycolysis is used by the cytosolic enzyme glycerol-3-phosphate dehydrogenase [NAD(+)] to synthesize sn-glycerol 3-phosphate. Second, the mitochondrial outer membrane enzyme glycerol-3-phosphate acyltransferase esterifies an acyl-group to the sn-1 position of sn-glycerol 3-phosphate to form 1-acyl-sn-glycerol 3-phosphate (lysophosphatidic acid or LPA). Third, the enzyme 1-acyl-sn-glycerol-3-phosphate acyltransferase converts LPA into phosphatidic acid (PA or 1,2-diacyl-sn-glycerol 3-phosphate) by esterifying an acyl-group to the sn-2 position of the glycerol backbone. PA is then transferred to the inner mitochondrial membrane to continue cardiolipin synthesis. Fourth, magnesium-dependent phosphatidate cytidylyltransferase catalyzes the conversion of PA into CDP-diacylglycerol. Fifth, CDP-diacylglycerol--glycerol-3-phosphate 3-phosphatidyltransferase synthesizes phosphatidylglycerophosphate (PGP). Sixth, phosphatidylglycerophosphatase and protein-tyrosine phosphatase dephosphorylates PGP to form phosphatidylglycerol (PG). Last, cardiolipin synthase catalyzes the synthesis of cardiolipin by transferring a phosphatidyl group from a second CDP-diacylglycerol to PG. It requires a divalent metal cation cofactor.

## Reactions among these elements
1. Dihydroxyacetone phosphate + NADH => Glycerol 3-phosphate + NAD; enzyme: Glycerol-3-phosphate dehydrogenase [NAD(+)], cytoplasmic (GPD1)
2. Isododecanoyl-CoA + Glycerol 3-phosphate => Coenzyme A + LysoPA(i-12:0/0:0); enzyme: Glycerol-3-phosphate acyltransferase (GPAM)
3. LysoPA(i-12:0/0:0) + Anteisotridecanoyl-CoA => PA(i-12:0/a-13:0) + Coenzyme A; enzyme: 1-Acyl-sn-glycerol-3-phosphate acyltransferase epsilon (AGPAT5)
4. Cytidine triphosphate + PA(i-12:0/a-13:0) => Pyrophosphate + CDP-DG(i-12:0/a-13:0); enzyme: Phosphatidate cytidylyltransferase 2 (CDS2)
5. CDP-DG(i-12:0/a-13:0) + Glycerol 3-phosphate => PGP(i-12:0/a-13:0) + Cytidine monophosphate; enzyme: CDP-diacylglycerol--glycerol-3-phosphate 3-phosphatidyltransferase, mitochondrial (PGS1)

## Proteins
Glycerol-3-phosphate dehydrogenase [NAD(+)], cytoplasmic (GPD1, P21695); 1-Acyl-sn-glycerol-3-phosphate acyltransferase epsilon (AGPAT5, Q9NUQ2); Phosphatidate cytidylyltransferase 2 (CDS2, O95674); CDP-diacylglycerol--glycerol-3-phosphate 3-phosphatidyltransferase, mitochondrial (PGS1, Q32NB8); Phosphatidylglycerophosphatase and protein-tyrosine phosphatase 1 (PTPMT1, Q8WUK0); Cardiolipin synthase (CRLS1, Q9UJA2); Glycerol-3-phosphate acyltransferase

## Genes in the diagram
GPAM

## Metabolites
Anteisotridecanoyl-CoA; CDP-DG(a-21:0/i-13:0); CDP-DG(i-12:0/a-13:0); Coenzyme A; Cytidine monophosphate; Cytidine triphosphate; Dihydroxyacetone phosphate; Glycerol 3-phosphate; Hydrogen Ion; Isododecanoyl-CoA; LysoPA(i-12:0/0:0); NAD; NADH; PA(i-12:0/a-13:0); PG(16:0/16:0); PGP(i-12:0/a-13:0); Phosphate; Pyrophosphate; Water

## References
PMID 16678169, PMID 21173190, PMID 22409430, PMID 16460752, PMID 24549054, PMID 7772607, PMID 14702039, PMID 17974005